A KEGG organism pathway
Organism: Rhizobium sp. WYJ-E13 (Prokaryotes > Bacteria > Alphaproteobacteria > Rhizobium)
Derived from the reference map by orthology, which does not show that the pathway is active here.

Reaction sequence 1 (genes listed for only part of it):
1. Sulfate => Adenylyl sulfate. ATP + Sulfate <=> Diphosphate + Adenylyl sulfate (R00529, EC 2.7.7.4). Catalysed by sulfate adenylyltransferase subunit 1: cysN (KQ933_02860); sulfate adenylyltransferase subunit 2: cysD (KQ933_02865).
2. Adenylyl sulfate => 3'-Phosphoadenylyl sulfate. Reaction R00509. No gene is listed for this step.
3. 3'-Phosphoadenylyl sulfate => Sulfite. Thioredoxin + 3'-Phosphoadenylyl sulfate <=> Thioredoxin disulfide + Sulfite + Adenosine 3',5'-bisphosphate (R02021, EC 1.8.4.8). Catalysed by phosphoadenosine phosphosulfate reductase: KQ933_02870.
4. Sulfite => Hydrogen sulfide. Hydrogen sulfide + 3 NADP+ + 3 H2O <=> Sulfite + 3 NADPH + 3 H+ (R00858, EC 1.8.1.2). Catalysed by sulfite reductase (NADPH) flavoprotein alpha-component: KQ933_01775; sulfite reductase (NADPH) hemoprotein beta-component: KQ933_06915.

Further reactions:
* Hydrogen sulfide => L-Cysteine. O-Acetyl-L-serine + Hydrogen sulfide <=> L-Cysteine + Acetate (R00897, EC 2.5.1.47). Catalysed by cysteine synthase: KQ933_05930, cysK (KQ933_21370), KQ933_30575.

This pathway is Sulfur cycle - Rhizobium sp. WYJ-E13.
KEGG pathway rhiw01320
Class: Pathway map

Modules complete in this genome:
* Cysteine biosynthesis, serine => cysteine (M00021)
